Pathway: Biotin metabolism - Cyanobacterium endosymbiont of Epithemia turgida
KEGG pathway ceo00780
Organism: Cyanobacterium endosymbiont of Epithemia turgida (Prokaryotes > Bacteria > Cyanobacteriota > unclassified Cyanobacteria)
Derived from the reference map by orthology, which does not show that the pathway is active here.
Class: Metabolism > Metabolism of cofactors and vitamins

Biotin (vitamin H or vitamin B7) is the essential cofactor of biotin-dependent carboxylases, such as pyruvate carboxylase and acetyl-CoA carboxylase. Mammals cannot synthesize biotin, while in bacteria, fungi, and plants it is synthesized from pimelate thioester through different pathways. In E. coli and many organisms, pimelate thioester is derived from malonyl-ACP. The pathway starts with the methylation to malonyl-ACP methyl ester, followed by the fatty acid chain elongation cycle to form pimeloyl-ACP methyl ester, which is then demethylated to form pimeloyl-ACP. Pimeloyl-ACP is converted to biotin through the final four steps in the biotin bicyclic ring assembly, which are conserved among biotin-producing organisms. In B. subtilis, biotin is derived from pimeloyl-ACP formed by oxidative cleavage of long-chain acyl-ACPs. Some bacteria synthesize biotin from pimeloyl-CoA derived from pimelate. Biotin is covalently attached to biotin-dependent carboxylase by biotin protein ligase, also known as holocarboxylase synthase in mammals, to form an active holocarboxylase. After degradation of the biotinylated carboxylase into biocytin, it is further degraded by biotinidase to release free biotin, which is recycled in holocarboxylase synthesis. Biotin is catabolized by beta-oxidation of the valeric acid side chain or oxidation of sulfur in the heterocyclic ring.

## Pimeloyl-ACP biosynthesis, BioC-BioH pathway, malonyl-ACP => pimeloyl-ACP (module M00572, partly present)
(1) Malonyl-[acyl-carrier protein] => Malonyl-[acp] methyl ester. Reaction R09543. No gene is listed for this step.
(2) Malonyl-[acp] methyl ester => 3-Ketoglutaryl-[acp] methyl ester. Malonyl-[acp] methyl ester + Malonyl-[acyl-carrier protein] <=> 3-Ketoglutaryl-[acp] methyl ester + CO2 + Acyl-carrier protein (R10115, EC 2.3.1.179). Catalysed by 3-oxoacyl-[acyl-carrier-protein] synthase II: fabF (ETSB_1740).
(3) 3-Ketoglutaryl-[acp] methyl ester => 3-Hydroxyglutaryl-[acp] methyl ester. 3-Ketoglutaryl-[acp] methyl ester + NADPH + H+ <=> 3-Hydroxyglutaryl-[acp] methyl ester + NADP+ (R10116, EC 1.1.1.100). Catalysed by 3-oxoacyl-[acyl-carrier protein] reductase: fabG (ETSB_1904).
(4) 3-Hydroxyglutaryl-[acp] methyl ester => Enoylglutaryl-[acp] methyl ester. 3-Hydroxyglutaryl-[acp] methyl ester <=> Enoylglutaryl-[acp] methyl ester + H2O (R10117, EC 4.2.1.59). Catalysed by 3-hydroxyacyl-[acyl-carrier-protein] dehydratase: fabZ (ETSB_0576).
(5) Enoylglutaryl-[acp] methyl ester => Glutaryl-[acp] methyl ester. Enoylglutaryl-[acp] methyl ester + NADPH + H+ <=> Glutaryl-[acp] methyl ester + NADP+ (R10118, EC 1.3.1.10). Catalysed by enoyl-[acyl-carrier protein] reductase I: fabI (ETSB_1867).
(6) Glutaryl-[acp] methyl ester => 3-Ketopimeloyl-[acp] methyl ester. Glutaryl-[acp] methyl ester + Malonyl-[acyl-carrier protein] <=> 3-Ketopimeloyl-[acp] methyl ester + CO2 + Acyl-carrier protein (R10119, EC 2.3.1.179). Catalysed by 3-oxoacyl-[acyl-carrier-protein] synthase II: fabF.
(7) 3-Ketopimeloyl-[acp] methyl ester => 3-Hydroxypimeloyl-[acp] methyl ester. 3-Ketopimeloyl-[acp] methyl ester + NADPH + H+ <=> 3-Hydroxypimeloyl-[acp] methyl ester + NADP+ (R10120, EC 1.1.1.100). Catalysed by 3-oxoacyl-[acyl-carrier protein] reductase: fabG.
(8) 3-Hydroxypimeloyl-[acp] methyl ester => Enoylpimeloyl-[acp] methyl ester. 3-Hydroxypimeloyl-[acp] methyl ester <=> Enoylpimeloyl-[acp] methyl ester + H2O (R10121, EC 4.2.1.59). Catalysed by 3-hydroxyacyl-[acyl-carrier-protein] dehydratase: fabZ.
(9) Enoylpimeloyl-[acp] methyl ester => Pimeloyl-[acyl-carrier protein] methyl ester. Enoylpimeloyl-[acp] methyl ester + NADPH + H+ <=> Pimeloyl-[acyl-carrier protein] methyl ester + NADP+ (R10122, EC 1.3.1.10). Catalysed by enoyl-[acyl-carrier protein] reductase I: fabI.
(10) Pimeloyl-[acyl-carrier protein] methyl ester => Pimeloyl-[acyl-carrier protein]. Reaction R09725. No gene is listed for this step.

## Further reactions
7,8-Diaminononanoate => Dethiobiotin. ATP + 7,8-Diaminononanoate + CO2 <=> ADP + Orthophosphate + Dethiobiotin (R03182, EC 6.3.3.3). Catalysed by dethiobiotin synthetase: bioD (ETSB_1778).
8-Amino-7-(carboxyamino)nonanoate => Dethiobiotin. 8-Amino-7-(carboxyamino)nonanoate + ATP <=> Dethiobiotin + ADP + Orthophosphate (R12934, EC 6.3.3.3). Catalysed by dethiobiotin synthetase: bioD.
Biotin => Biotinyl-5'-AMP. ATP + Biotin <=> Diphosphate + Biotinyl-5'-AMP (R01074, EC 6.3.4.15). Catalysed by BirA family transcriptional regulator, biotin operon repressor / biotin---[acetyl-CoA-carboxylase] ligase: birA (ETSB_1355).
Biotinyl-5'-AMP => Holo-[carboxylase]. Biotinyl-5'-AMP + Apo-[carboxylase] <=> AMP + Holo-[carboxylase] (R05145, EC 6.3.4.15). Catalysed by BirA family transcriptional regulator, biotin operon repressor / biotin---[acetyl-CoA-carboxylase] ligase: birA.
